One subsystem of Gut microbiome atlas model msp_1205, a genome-scale metabolic model of Comamonas kerstersii (metagenomic species pangenome msp_1205): 12 reactions.
The model file names no subsystems; reactions are grouped by the subsystem or pathway that their identifiers have in BiGG, VMH, KEGG or MetaCyc, so a group may be only a fragment of its pathway.

- NAD + D-Malate <=> NADH + CO2 + Pyruvate in the cytosol. (R)-Malate:NAD+ oxidoreductase (decarboxylating) (EC 1.1.1.83), no gene assigned.
- Phosphate + H+ + Butyryl-CoA <=> CoA + Butanoylphosphate in the cytosol. Butanoyl-CoA:orthophosphate butanoyltransferase (EC 2.3.1.19), no gene assigned.
- Acetate + Butyryl-CoA => Acetyl-CoA + Butyrate in the cytosol. Butanoyl-CoA:acetate CoA-transferase (EC 2.8.3.8), no gene assigned.
- ATP + CoA + H+ + Acetoacetate => PPi + AMP + Acetoacetyl-CoA in the cytosol. Acetoacetate:CoA ligase (AMP-forming) (EC 6.2.1.16), no gene assigned.
- NADH + H+ + 4-Oxobutanoate => NAD + 4-Hydroxybutanoate in the cytosol. 4-Hydroxybutanoate:NAD+ oxidoreductase (EC 1.1.1.61), no gene assigned.
- NADH + H+ + DTYL => NAD + ACTN in the cytosol. Acetoin:NAD+ oxidoreductase (EC 1.1.1.5, 1.1.1.4), no gene assigned.
- NADH + H+ + ACTN => NAD + (S,S)-2,3-Butanediol in the cytosol. (S,S)-Butane-2,3-diol:NAD+ oxidoreductase (EC 1.1.1.76), no gene assigned.
- NAD + BDOH <=> NADH + H+ + ACTN in the cytosol. (R,R)-Butane-2,3-diol:NAD+ oxidoreductase (EC 1.1.1.4), no gene assigned.
- FAD + 2-Hydroxyglutarate <=> 2-Oxoglutarate + FADH2 in the cytosol. 2-Hydroxyglutarate:(acceptor) 2-oxidoreductase (EC 1.1.99.2), no gene assigned.
- 4-Hydroxybutyryl-CoA <=> H2O + 3-Butenoyl-CoA in the cytosol. 4-hydroxybutyryl-CoA dehydratase (EC 4.2.1.120), no gene assigned.
- 3-Butenoyl-CoA <=> Crotonyl-CoA in the cytosol. Vinylacetyl-CoA delta3-delta2-isomerase (EC 5.3.3.3), no gene assigned.
- H2O + Poly-beta-hydroxybutyrate => H+ + (R)-3-((R)-3-Hydroxybutanoyloxy)butanoate + ((R)-3-Hydroxybutanoyl)(n-2) in the cytosol. rxn06858 (EC 3.1.1.-, 3.1.1.75), no gene assigned.

Subsystem: Butanoate metabolism